Vitamin B2 metabolism in Escherichia coli KTE71
Subsystem of AGORA2 Escherichia coli KTE71, a genome-scale metabolic model of Escherichia coli KTE71, version 2.01. It holds 15 reactions and 18 genes.

reaction | equation | compartment | EC | gene rule | PMID
3,4-Dihydroxy-2-butanone-4-phosphate synthase | D-ribulose 5-phosphate(2-) → 3,4-dihydroxy-2-butanone 4-phosphate + Formate + H+ | cytosol | 4.1.99.12 | 1182678.3.4004_6.peg | -
riboflavin synthase | 4-(1-D-Ribitylamino)-5-aminouracil + 3,4-dihydroxy-2-butanone 4-phosphate → 6,7-Dimethyl-8-(1-D-ribityl)lumazine + 2 H2O + phosphate | cytosol | 2.5.1.9 | 1182678.3.793_8.peg | -
riboflavin synthase | 2 6,7-Dimethyl-8-(1-D-ribityl)lumazine → 4-(1-D-Ribitylamino)-5-aminouracil + Riboflavin | cytosol | 2.5.1.9 | 1182678.3.2376_10.peg | -
CTP:riboflavin 5-phosphotransferase | CTP + Riboflavin ⇌ CDP + FMN + H+ | cytosol | - | WP_001300387.1 | -
FMN Adenylyltransferase | ATP + FMN + H+ → FAD + Diphosphate | cytosol | 2.7.7.2 | 1182678.3.393_19_17.peg | -
FMN reductase | FMN + H+ + NADH → Reduced FMN + NAD+ | cytosol | 1.5.1.29 | A1UE_RS17135 | -
Riboflavin Kinase | ATP + Riboflavin → ADP + FMN + H+ | cytosol | 2.7.1.26 | 1182678.3.393_19_17.peg | -
diaminohydroxyphosphoribosylaminopryrimidine deaminase (25drapp) | 2,5-Diamino-6-(ribosylamino)-4-(3H)-pyrimidinone 5-phosphate + H2O + H+ → 5-Amino-6-(5-phosphoribosylamino)uracil + Ammonium | cytosol | 3.5.4.26 | 1182678.3.792_2_5.peg | -
5-amino-6-(5-phosphoribosylamino)uracil reductase | 5-Amino-6-(5-phosphoribosylamino)uracil + H+ + NADPH → 5-Amino-6-(5-phosphoribitylamino)uracil + NADP+ | cytosol | 1.1.1.193 | 1182678.3.792_2_5.peg | -
pyrimidine phosphatase | 5-Amino-6-(5-phosphoribitylamino)uracil + H2O → 4-(1-D-Ribitylamino)-5-aminouracil + phosphate | cytosol | 3.1.3.- | WP_001299673.1 | -
Ferroxidase | 4 Fe2+ + 4 H+ + O2 → 4 Fe3+ + 2 H2O | cytosol | 1.16.3.1 | A1UE_RS17765 | -
GTP cyclohydrolase II | GTP + 3 H2O → 2,5-Diamino-6-hydroxy-4-(5-phosphoribosylamino)-pyrimidine + Formate + 2 H+ + Diphosphate | cytosol | 3.5.4.25 | 1182678.3.1873.peg | -
diaminohydroxyphosphoribosylaminopyrimidine deaminase | 2,5-Diamino-6-hydroxy-4-(5-phosphoribosylamino)-pyrimidine + H2O + H+ → 5-Amino-6-(5-phosphoribosylamino)uracil + Ammonium | cytosol | 3.5.4.26 | (A1UE_RS19540 and A1UE_RS19540) or (WP_001336279.1 or A1UE_RS05120) | -
GTP diphosphokinase | ATP + GTP → AMP + Guanosine 3-diphosphate 5-triphosphate + H+ | cytosol | 2.7.6.5 | A1UE_RS05870 or A1UE_RS01580 or WP_000226815.1 | -
5-Nucleotidase (dTMP) | H2O + NMN → phosphate + N-Ribosylnicotinamide | cytosol | 3.1.3.35, 3.1.3.5, 3.1.3.89 | A1UE_RS19215 or A1UE_RS23080 | -

Genes: 1182678.3.792_2_5.peg, 1182678.3.4004_6.peg, A1UE_RS19540, WP_001336279.1, A1UE_RS05120, A1UE_RS17765, 1182678.3.393_19_17.peg, A1UE_RS17135, 1182678.3.1873.peg, A1UE_RS05870, A1UE_RS01580, WP_000226815.1, A1UE_RS19215, A1UE_RS23080, WP_001299673.1, WP_001300387.1, 1182678.3.793_8.peg, 1182678.3.2376_10.peg